# Cardiolipin Biosynthesis CL(8:0/13:0/a-13:0/21:0) (SMP0228660)

Organism: Homo sapiens
Category: Metabolite Pathway / Metabolic

## Description
Cardiolipin (CL) is an important component of the inner mitochondrial membrane where it constitutes about 20% of the total lipid composition. It is essential for the optimal function of numerous enzymes that are involved in mitochondrial energy metabolism (Wikipedia). Cardiolipin biosynthesis occurs mainly in the mitochondria, but there also exists an alternative synthesis route for CDP-diacylglycerol that takes place in the endoplasmic reticulum. This second route may supplement this pathway. All membrane-localized enzymes are coloured dark green in the image. First, dihydroxyacetone phosphate (or glycerone phosphate) from glycolysis is used by the cytosolic enzyme glycerol-3-phosphate dehydrogenase [NAD(+)] to synthesize sn-glycerol 3-phosphate. Second, the mitochondrial outer membrane enzyme glycerol-3-phosphate acyltransferase esterifies an acyl-group to the sn-1 position of sn-glycerol 3-phosphate to form 1-acyl-sn-glycerol 3-phosphate (lysophosphatidic acid or LPA). Third, the enzyme 1-acyl-sn-glycerol-3-phosphate acyltransferase converts LPA into phosphatidic acid (PA or 1,2-diacyl-sn-glycerol 3-phosphate) by esterifying an acyl-group to the sn-2 position of the glycerol backbone. PA is then transferred to the inner mitochondrial membrane to continue cardiolipin synthesis. Fourth, magnesium-dependent phosphatidate cytidylyltransferase catalyzes the conversion of PA into CDP-diacylglycerol. Fifth, CDP-diacylglycerol--glycerol-3-phosphate 3-phosphatidyltransferase synthesizes phosphatidylglycerophosphate (PGP). Sixth, phosphatidylglycerophosphatase and protein-tyrosine phosphatase dephosphorylates PGP to form phosphatidylglycerol (PG). Last, cardiolipin synthase catalyzes the synthesis of cardiolipin by transferring a phosphatidyl group from a second CDP-diacylglycerol to PG. It requires a divalent metal cation cofactor.

## Reactions among these elements
1. Dihydroxyacetone phosphate + NADH => Glycerol 3-phosphate + NAD; catalyst: Glycerol-3-phosphate dehydrogenase [NAD(+)], cytoplasmic (GPD1)
2. Octanoyl-CoA + Glycerol 3-phosphate => Coenzyme A + LysoPA(8:0/0:0); catalyst: Glycerol-3-phosphate acyltransferase (GPAM)
3. LysoPA(8:0/0:0) + Tridecanoyl-CoA => Coenzyme A + PA(8:0/13:0); catalyst: 1-Acyl-sn-glycerol-3-phosphate acyltransferase epsilon

## Proteins
Glycerol-3-phosphate dehydrogenase [NAD(+)], cytoplasmic (GPD1, P21695); 1-Acyl-sn-glycerol-3-phosphate acyltransferase epsilon (AGPAT5, Q9NUQ2); Phosphatidate cytidylyltransferase 2 (CDS2, O95674); CDP-diacylglycerol--glycerol-3-phosphate 3-phosphatidyltransferase, mitochondrial (PGS1, Q32NB8); Phosphatidylglycerophosphatase and protein-tyrosine phosphatase 1 (PTPMT1, Q8WUK0); Cardiolipin synthase (CRLS1, Q9UJA2); Glycerol-3-phosphate acyltransferase

## Genes in the diagram
GPAM

## Metabolites
Coenzyme A; Cytidine monophosphate; Cytidine triphosphate; Dihydroxyacetone phosphate; Glycerol 3-phosphate; Hydrogen Ion; LysoPA(8:0/0:0); NAD; NADH; Octanoyl-CoA; PA(8:0/13:0); PG(16:0/16:0); Phosphate; Pyrophosphate; Tridecanoyl-CoA; Water

## References
PMID 16678169, PMID 21173190, PMID 22409430, PMID 16460752, PMID 24549054, PMID 7772607, PMID 14702039, PMID 17974005